AGORA2 Enterococcus faecalis ERV63: Reactions with no subsystem
Organism: Enterococcus faecalis ERV63
16 reactions and 19 genes.

1. ATP synthase (four protons for one ATP), EC 3.6.3.14
   ADP [cytosol] + 4 H+ [extracellular space] + phosphate [cytosol] -> ATP [cytosol] + H2O [cytosol] + 3 H+ [cytosol]
   Genes: unknown gene and HMPREF1336_RS18475 and (HMPREF1336_RS18495 or WP_002356559.1) and unknown genes and HMPREF1336_RS18485 and HMPREF1336_RS18490 and unknown gene and HMPREF1336_RS18480
   MetaNetX MNXR81785

2. cytochrome oxidase bd (ubiquinol-8: 2 protons), EC 1.10.3.14
   2 H+ [cytosol] + 0.5 O2 [cytosol] + Ubiquinol-8 [cytosol] -> H2O [cytosol] + 2 H+ [extracellular space] + Ubiquinone-8 [cytosol]
   Genes: 1134793.3.1761.peg or 1134793.3.1762.peg
   MetaNetX MNXR55178

3. Fe2 NAD oxidoreductase
   2 Fe2+ + H+ + NAD+ <-> 2 Fe3+ + NADH  (cytosol)
   Genes: HMPREF1336_RS05465 or HMPREF1336_RS14880
   MetaNetX MNXR7459

4. bio1
   0.0079397 10-Formyltetrahydrofolate + 0.0079397 2-Demethylmenaquinone 8 + 0.0079397 5-Methyltetrahydrofolate + 0.0079397 acyl carrier protein + 0.0018061 Peptidoglycan polymer (n subunits) + 0.0079397 Adenosylcobalamin + 0.0018061 Anteisoheptadecanoyllipoteichoic acid (n=24), linked, unsubstituted + 0.0018061 Anteisoheptadecanoyllipoteichoic acid (n=24), linked, N-acetyl-D-glucosamine + 0.0018061 Anteisoheptadecanoyllipoteichoic acid (n=24), linked, D-alanine substituted + 0.0018061 Anteisoheptadecanoyllipoteichoic acid (n=24), linked, glucose substituted + 0.26756 L-alanine + 0.0079397 S-Adenosyl-L-methionine + 0.1934 L-arginine + 0.14833 L-asparagine + 0.14833 L-aspartate + 41.2914 ATP + 0.0079397 calcium(2+) + 0.0079397 Chloride + 0.0085871 cardiolipin (tetraoctadecanoyl, n-C18:0) + 0.0085871 cardiolipin (14-methyl-hexadecanoyl, anteiso-C17) + 0.0085871 cardiolipin (15-methyl-hexadecanoyl, iso-C17) + 0.0079397 CoA + 0.0079397 Co2+ + 0.026124 CTP + 0.0079397 Cu2+ + 0.056954 L-cysteine + 0.016852 dATP + 0.010025 dCTP + 0.010025 dGTP + DNA replication + 0.016852 dTTP + 0.0079397 FAD + 0.0079397 Fe2+ + 0.0079397 Fe3+ + 0.261 L-glutamine + 0.261 L-glutamate + 0.40933 Glycine + 0.0018061 glycerol teichoic acid (n=45), linked, unsubstituted + 0.0018061 glycerol teichoic acid (n=45), linked, D-ala substituted + 0.0018061 glycerol teichoic acid (n=45), linked, glucose substituted + 0.0079397 Reduced glutathione + 0.042403 GTP + 41.257 H+ + 0.081948 L-histidine + 0.0018061 Isoheptadecanoyllipoteichoic acid (n=24), linked, unsubstituted + 0.0018061 Isoheptadecanoyllipoteichoic acid (n=24), linked, N-acetyl-D-glucosamine + 0.0018061 Isoheptadecanoyllipoteichoic acid (n=24), linked, D-alanine substituted + 0.0018061 Isoheptadecanoyllipoteichoic acid (n=24), linked, glucose substituted + 0.27043 L-isoleucine + 0.0079397 potassium + 0.34746 L-leucine + 0.3237 L-lysine + 0.1135 L-methionine + 0.0079397 magnesium + 0.0079397 Mn2+ + 0.0079397 Menaquinone 8 + 0.0079397 NAD+ + 0.0079397 NADP+ + 0.0085871 phosphatidylethanolamine (dioctadecanoyl, n-C18:0) + 0.0085871 Phosphatidylethanolamine (14-methyl-hexadecanoyl, anteiso-C17) + 0.0085871 Phosphatidylethanolamine (15-methyl-hexadecanoyl, iso-C17) + 0.0085871 Phosphatidylglycerol (dioctadecanoyl, n-C18:0) + 0.0085871 Phosphatidylglycerol (14-methyl-hexadecanoyl, anteiso-C17) + 0.0085871 Phosphatidylglycerol (15-methyl-hexadecanoyl, iso-C17) + 0.17619 L-phenylalanine + 0.0079397 Protoheme + 0.16103 L-proline + Protein biosynthesis + 0.0079397 Putrescine + 0.0079397 Pyridoxal 5-phosphate + 0.0079397 Ubiquinone-8 + 0.0079397 Riboflavin + RNA transcription + 0.21675 L-serine + 0.0079397 Siroheme + 0.0079397 sulfate + 0.0079397 Spermidine + 0.0018061 Stearoyllipoteichoic acid (n=24), linked, unsubstituted + 0.0018061 Stearoyllipoteichoic acid (n=24), linked, N-acetyl-D-glucosamine + 0.0018061 Stearoyllipoteichoic acid (n=24), linked, D-alanine substituted + 0.0018061 Stearoyllipoteichoic acid (n=24), linked, glucose substituted + 0.0018061 minor teichoic acid (acetylgalactosamine glucose phosphate, n=30) + 0.0079397 5,6,7,8-Tetrahydrofolate + 0.0079397 Thiamine diphosphate + 0.18684 L-threonine + 0.054496 L-tryptophan + 0.11104 L-tyrosine + 0.0018061 Undecaprenyl diphosphate + 0.028225 UTP + 0.30772 L-valine + 0.0079397 Zinc -> 0.0072242 Peptidoglycan polymer (n-1 subunits) + 41.257 ADP + 0.0079397 apoprotein + Produced biomass + 0.0079397 Cobinamide + 0.0079397 5,6-Dimethylbenzimidazole + 45.354 H2O + 41.2491 phosphate + 0.1849 Diphosphate  (cytosol)

5. flavin reductase (NAD), EC 1.5.1.36, 1.5.1.41
   H+ + NADH + Riboflavin -> NAD+ + Reduced riboflavin  (cytosol)
   Genes: HMPREF1336_RS18960
   MetaNetX MNXR82867

6. frdo, EC 1.18.1.2
   Reduced ferredoxin + NADP+ -> Oxidized ferredoxin + H+ + NADPH  (cytosol)
   Genes: WP_002415843.1

7. hydrogenase (ubiquinone-8: 2 protons), EC 1.12.99.6
   Hydrogen [cytosol] + 2 H+ [cytosol] + Ubiquinone-8 [cytosol] -> 2 H+ [extracellular space] + Ubiquinol-8 [cytosol]
   Genes: unknown genes and (WP_002356974.1 or HMPREF1336_RS13045)
   MetaNetX MNXR69266

8. NADH dehydrogenase (ubiquinone-8 ), EC 1.6.5.3
   H+ + NADH + Ubiquinone-8 -> NAD+ + Ubiquinol-8  (cytosol)
   Genes: WP_002360017.1 or WP_002354747.1 or HMPREF1336_RS13075 or HMPREF1336_RS15935
   MetaNetX MNXR83430

9. NADH dehydrogenase (ubiquinone-8 & 3.5 protons), EC 1.6.5.3
   4.5 H+ [cytosol] + NADH [cytosol] + Ubiquinone-8 [cytosol] -> 3.5 H+ [extracellular space] + NAD+ [cytosol] + Ubiquinol-8 [cytosol]
   Genes: WP_002361833.1
   MetaNetX MNXR83431

10. cytochrome oxidase bd (menaquinol-8: 2 protons), EC 1.10.3.12
   2 H+ [cytosol] + Menaquinol 8 [cytosol] + 0.5 O2 [cytosol] -> H2O [cytosol] + 2 H+ [extracellular space] + Menaquinone 8 [cytosol]
   Genes: 1134793.3.1761.peg or 1134793.3.1762.peg
   MetaNetX MNXR68616

11. NADH dehydrogenase (menaquinone-8 & 0 protons), EC 1.6.5.3
   H+ + Menaquinone 8 + NADH -> Menaquinol 8 + NAD+  (cytosol)
   Genes: WP_002354747.1 or HMPREF1336_RS13075 or HMPREF1336_RS15935 or WP_002360017.1
   MetaNetX MNXR83428

12. Trimethylamine N-oxide reductase (menaquinol 8), EC 1.6.6.9
   H+ + Menaquinol 8 + Trimethylamine N-oxide -> H2O + Menaquinone 8 + trimethylamine  (cytosol)
   MetaNetX MNXR26708

13. NADH dehydrogenase (menaquinone-8 & 2 protons), EC 1.6.5.3
   3 H+ [cytosol] + Menaquinone 8 [cytosol] + NADH [cytosol] -> 2 H+ [extracellular space] + Menaquinol 8 [cytosol] + NAD+ [cytosol]
   Genes: WP_002361833.1
   MetaNetX MNXR69516

14. NADH dehydrogenase (demethylmenaquinone-8 & 2.8 protons), EC 1.6.5.3
   2-Demethylmenaquinone 8 [cytosol] + 3.8 H+ [cytosol] + NADH [cytosol] -> 2-Demethylmenaquinol 8 [cytosol] + 2.8 H+ [extracellular space] + NAD+ [cytosol]
   Genes: WP_002361833.1
   MetaNetX MNXR69517

15. Trimethylamine N-oxide reductase (demethylmenaquinol 8), EC 1.6.6.9
   2-Demethylmenaquinol 8 + H+ + Trimethylamine N-oxide -> 2-Demethylmenaquinone 8 + H2O + trimethylamine  (cytosol)
   MetaNetX MNXR26771

16. NADH dehydrogenase (demethylmenaquinone-8 & 0 protons), EC 1.6.5.3
   2-Demethylmenaquinone 8 + H+ + NADH -> 2-Demethylmenaquinol 8 + NAD+  (cytosol)
   Genes: WP_002354747.1 or HMPREF1336_RS13075 or HMPREF1336_RS15935 or WP_002360017.1
   MetaNetX MNXR26765

Genes: HMPREF1336_RS18475, HMPREF1336_RS18495, WP_002356559.1, HMPREF1336_RS18485, HMPREF1336_RS18490, HMPREF1336_RS18480, 1134793.3.1761.peg, 1134793.3.1762.peg, HMPREF1336_RS05465, HMPREF1336_RS14880, HMPREF1336_RS18960, WP_002415843.1, WP_002356974.1, HMPREF1336_RS13045, WP_002354747.1, HMPREF1336_RS13075, HMPREF1336_RS15935, WP_002360017.1, WP_002361833.1